Energy Production and Conversion: Citric Acid Cycle in an organism or community that the file does not name
Subsystem of Model Exported from COBRA Toolbox (Diogo-Antunes/MastersProject), a genome-scale metabolic model of an organism or community that the file does not name. It holds 10 reactions and 12 genes.

reaction | equation | compartment | EC | gene rule | PMID
FRD2: Fumarate reductase | Fumarate + Menaquinol 8 <-> Menaquinone-8 + Succinate | cytosol | - | L_RS05900 | 29147021
FRDx: Fumarate reductase NADH | Fumarate + H+ + Nicotinamide-adenine-dinucleotide-reduced <-> Nicotinamide-adenine-dinucleotide + Succinate | cytosol | 1.3.1.6 | L_RS05900 | 23974365
AKGDH: 2-Oxogluterate dehydrogenase | 2-Oxoglutarate + Coenzyme-A + Nicotinamide-adenine-dinucleotide <-> CO2 + Nicotinamide-adenine-dinucleotide-reduced + Succinyl-CoA | cytosol | 1.2.1.52, 1.2.4.2, 1.8.1.4, 2.3.1.61 | L_RS00360 | 29147021, 30625152
MDH: Malate dehydrogenase | L-Malate + Nicotinamide-adenine-dinucleotide <-> H+ + Nicotinamide-adenine-dinucleotide-reduced + Oxaloacetate | cytosol | 1.1.1.299, 1.1.1.37 | L_RS01970 or L_RS04730 | 29147021, 29020004
CS: Citrate synthase | Acetyl-CoA + H2O-H2O + Oxaloacetate -> Citrate + Coenzyme-A + H+ | cytosol | 2.3.3.1, 2.3.3.3, 2.3.3.16 | L_RS03585 | 23974365
ACONTa: Aconitase (half-reaction A, Citrate hydro-lyase) | Citrate <-> Cis-Aconitate + H2O-H2O | cytosol | 4.2.1.3 | L_RS03590 | 23974365, 29020004
ACONTb: Aconitase (half-reaction B, Isocitrate hydro-lyase) | Cis-Aconitate + H2O-H2O <-> Isocitrate | cytosol | 4.2.1.3 | L_RS03590 | 23974365, 30625152, 29020004
ICDHyr: Isocitrate dehydrogenase (NADP) | Isocitrate + Nicotinamide-adenine-dinucleotide-phosphate <-> 2-Oxoglutarate + CO2 + Nicotinamide-adenine-dinucleotide-phosphate-reduced | cytosol | 1.1.1.42 | L_RS03595 | 23974365, 29020004
CITL: Citrate lyase | Citrate -> Acetate + Oxaloacetate | cytosol | 4.1.3.6 | L_RS06215 and L_RS06220 and L_RS06225 and L_RS06230 | 25527553
SUCOAS: Succinyl-CoA synthetase (ADP-forming) | ATP + Coenzyme-A + Succinate <-> ADP + Phosphate + Succinyl-CoA | cytosol | 6.2.1.5 | L_RS00855 | 32194617